One subsystem of SRR9220470.asm1 (Gibbons-Lab/2021_microbiome_course_data), a genome-scale metabolic model of an organism or community that the file does not name: 4 reactions and 1 gene.
The model file names no subsystems; reactions are grouped by the subsystem or pathway that their identifiers have in BiGG, VMH, KEGG or MetaCyc, so a group may be only a fragment of its pathway.

- H+ + Pyruvate + Thiamine diphosphate -> CO2 + Hydroxy ethyl Thiamin diphosphate in the cytosol. Acetolactate synthase (EC 2.2.1.6), no gene assigned. MetaNetX MNXR95272.
- Flavin adenine dinucleotide reduced + Menaquinone 7 -> Flavin adenine dinucleotide oxidized + Menaquinol 7 in the cytosol. FADH2 dehydrogenase (menaquinone 7 as acceptor), no gene assigned.
- Glyceraldehyde 3-phosphate + Nicotinamide adenine dinucleotide + Phosphate -> 3-Phospho-D-glyceroyl phosphate + Nicotinamide adenine dinucleotide - reduced + H+ in the cytosol. Glyceraldehyde-3-phosphate dehydrogenase, encoded by k141_13_108.
- ATP + D-Ribulose -> ADP + D-Ribulose 5-phosphate + H+ in the cytosol. D-ribulokinase (reversible), no gene assigned.

Subsystem: Energy Production and Conversion